Phenylalanine, tyrosine and tryptophan biosynthesis in Pantoea sp. 3.5.1
Subsystem of Pantoea_sp_3_5_1 (RamanLab/Metabolic-Modelling-of-the-ISS-Microbiome), a genome-scale metabolic model of Pantoea sp. 3.5.1. It holds 11 reactions and 11 genes.
The model file names no subsystems; reactions are grouped by the subsystem or pathway that their identifiers have in BiGG, VMH, KEGG or MetaCyc, so a group may be only a fragment of its pathway.

1. ATP:shikimate 3-phosphotransferase (rxn01739_c0), EC 2.7.1.71
   ATP + Shikimate <-> ADP + H+ + 3-phosphoshikimate  (cytosol)
   Genes: EP46_10165

2. 5-O-(1-Carboxyvinyl)-3-phosphoshikimate phosphate-lyase (chorismate-forming) (rxn01255_c0), EC 4.2.3.5
   5-O--1-Carboxyvinyl-3-phosphoshikimate -> Phosphate + Chorismate  (cytosol)
   Genes: EP46_01400

3. Chorismate pyruvate-lyase (amino-accepting) (rxn00727_c0), EC 4.1.3.27
   L-Glutamine + Chorismate -> Pyruvate + L-Glutamate + H+ + Anthranilate  (cytosol)
   Genes: EP46_04325 and EP46_04320

4. N-(5-Phospho-D-ribosyl)anthranilate:pyrophosphate phosphoribosyl-transferase (rxn00791_c0), EC 2.4.2.18
   Anthranilate + PRPP -> PPi + H+ + N-5-phosphoribosyl-anthranilate  (cytosol)
   Genes: EP46_04315 and EP46_04320

5. N-(5-Phospho-beta-D-ribosyl)anthranilate ketol-isomerase (rxn02508_c0), EC 5.3.1.24
   N-5-phosphoribosyl-anthranilate <-> 1-(2-carboxyphenylamino)-1-deoxyribulose 5-phosphate  (cytosol)
   Genes: EP46_04310

6. 1-(2-Carboxyphenylamino)-1-deoxy-D-ribulose-5-phosphate carboxy-lyase(cyclizing) (rxn02507_c0), EC 4.1.1.48
   H+ + 1-(2-carboxyphenylamino)-1-deoxyribulose 5-phosphate -> H2O + CO2 + Indoleglycerol phosphate  (cytosol)
   Genes: EP46_04310

7. (1S,2R)-1-C-(indol-3-yl)glycerol 3-phosphate D-glyceraldehyde-3-phosphate-lyase (rxn01682_c0), EC 4.2.1.20, 4.1.2.8
   Indoleglycerol phosphate <-> Glyceraldehyde3-phosphate + indol  (cytosol)
   Genes: EP46_04300 and EP46_04305

8. L-serine hydro-lyase (adding indole; L-tryptophan-forming) (rxn00474_c0), EC 4.2.1.20, 4.2.1.122
   L-Serine + indol -> H2O + L-Tryptophan  (cytosol)
   Genes: EP46_04300 and EP46_04305

9. chorismate pyruvate-lyase (amino-accepting; anthranilate-forming) (rxn00726_c0), EC 4.1.3.27
   NH3 + Chorismate -> H2O + Pyruvate + H+ + Anthranilate  (cytosol)
   Genes: EP46_04325 and EP46_04320

10. Phosphoenolpyruvate:D-erythrose-4-phosphate C-(1-carboxyvinyl)transferase (phosphate hydrolysing, 2-carboxy-2-oxoethyl-forming) (rxn01332_c0), EC 2.5.1.54, 4.1.2.15
   H2O + Phosphoenolpyruvate + D-Erythrose4-phosphate -> Phosphate + DAHP  (cytosol)
   Genes: EP46_06265 and EP46_08710

11. Quinate:pyrroloquinoline-quinone 3-oxidoreductase (rxn01364_c0), EC 1.1.99.25, 1.1.5.8
   Pyrroloquinoline-quinone + Quinate -> 5-Dehydroquinate + PQQH2  (cytosol)
   Genes: EP46_00715

Genes: EP46_04300, EP46_04305, EP46_10165, EP46_04325, EP46_04320, EP46_01400, EP46_04310, EP46_04315, EP46_06265, EP46_08710, EP46_00715